One subsystem of AGORA2 Enterococcus faecium E0333, a genome-scale metabolic model of Enterococcus faecium E0333, version 2.01: 18 reactions and 3 genes.

reaction | equation | compartment | EC | gene rule | PMID
Hydrolysis of L-alanyl-L-aspartate | L-alanyl-L-aspartate + H2O ⇌ L-alanine + L-aspartate | cytosol | 3.4.11.23 | OGG_RS13505 or OGG_RS12980 or OGG_RS16425 | -
Hydrolysis of L-alanyl-L-glutamine | L-alanyl-L-glutamine + H2O ⇌ L-alanine + L-glutamine | cytosol | 3.4.11.23 | OGG_RS13505 or OGG_RS12980 or OGG_RS16425 | -
Hydrolysis of L-alanyl-L-glutamate | L-alanyl-L-glutamate + H2O ⇌ L-alanine + L-glutamate | cytosol | 3.4.11.23 | OGG_RS13505 or OGG_RS12980 or OGG_RS16425 | -
Hydrolysis of L-alanylglycine | L-alanylglycine + H2O ⇌ L-alanine + Glycine | cytosol | 3.4.11.23 | OGG_RS13505 or OGG_RS12980 or OGG_RS16425 | -
Hydrolysis of L-alanyl-L-histidine | L-alanyl-L-histidine + H2O ⇌ L-alanine + L-histidine | cytosol | 3.4.11.23 | OGG_RS13505 or OGG_RS12980 or OGG_RS16425 | -
Hydrolysis of L-alanyl-L-leucine | L-alanyl-L-leucine + H2O ⇌ L-alanine + L-leucine | cytosol | 3.4.11.23 | OGG_RS13505 or OGG_RS12980 or OGG_RS16425 | -
Hydrolysis of L-alanyl-L-threonine | L-alanyl-L-threonine + H2O ⇌ L-alanine + L-threonine | cytosol | 3.4.11.23 | OGG_RS13505 or OGG_RS12980 or OGG_RS16425 | -
Hydrolysis of L-methionyl-L-alanine | H2O + L-methionyl-L-alanine ⇌ L-alanine + L-methionine | cytosol | 3.4.11.23 | OGG_RS13505 or OGG_RS12980 or OGG_RS16425 | -
Hydrolysis of Glycyl-L-methionine | Glycyl-L-methionine + H2O ⇌ Glycine + L-methionine | cytosol | 3.4.11.23 | OGG_RS13505 or OGG_RS12980 or OGG_RS16425 | -
Hydrolysis of Glycyl-L-asparagine | Glycyl-L-asparagine + H2O ⇌ L-asparagine + Glycine | cytosol | 3.4.11.23 | OGG_RS13505 or OGG_RS12980 or OGG_RS16425 | -
Hydrolysis of Glycyl-L-aspartate | Glycyl-L-aspartate + H2O ⇌ L-aspartate + Glycine | cytosol | 3.4.11.23 | OGG_RS13505 or OGG_RS12980 or OGG_RS16425 | -
Hydrolysis of Glycyl-L-glutamine | Glycyl-L-glutamine + H2O ⇌ L-glutamine + Glycine | cytosol | 3.4.11.23 | OGG_RS13505 or OGG_RS12980 or OGG_RS16425 | -
Hydrolysis of Glycyl-L-glutamate | Glycyl-L-glutamate + H2O ⇌ L-glutamate + Glycine | cytosol | 3.4.11.23 | OGG_RS13505 or OGG_RS12980 or OGG_RS16425 | -
Hydrolysis of Glycylleucine | Glycylleucine + H2O ⇌ Glycine + L-leucine | cytosol | 3.4.11.2 | OGG_RS13505 or OGG_RS12980 or OGG_RS16425 | -
Hydrolysis of Glycylphenylalanine | Glycylphenylalanine + H2O ⇌ Glycine + L-phenylalanine | cytosol | 3.4.11.2 | OGG_RS13505 or OGG_RS12980 or OGG_RS16425 | -
Hydrolysis of Prolylglycine | Glycylproline + H2O ⇌ Glycine + L-proline | cytosol | 3.4.13.18 | OGG_RS13505 or OGG_RS12980 or OGG_RS16425 | -
Hydrolysis of Glycyl-L-tyrosine | Glycyl-L-tyrosine + H2O ⇌ Glycine + L-tyrosine | cytosol | 3.4.11.23 | OGG_RS13505 or OGG_RS12980 or OGG_RS16425 | -
Gly-Cys aminopeptidase | Gly-Cys + H2O → L-cysteine + Glycine | cytosol | - | OGG_RS13505 or OGG_RS12980 or OGG_RS16425 | -

Genes: OGG_RS13505, OGG_RS12980, OGG_RS16425

Subsystem: Peptide metabolism